A KEGG organism pathway
Organism: Sulfitobacter pontiacus (Prokaryotes > Bacteria > Alphaproteobacteria > Sulfitobacter)
Genes are placed on KEGG's reference pathway by orthology. The organism may not use every step.
Only part of this genome's gene assignments is listed here. (part 4 of 8)

Reaction sequence 53 (genes listed for only part of it):
10. From the product of step 8: 6-Hydroxymethyl-7,8-dihydropterin diphosphate <=> Dihydropteroate. 6-Hydroxymethyl-7,8-dihydropterin diphosphate + 4-Aminobenzoate <=> Diphosphate + Dihydropteroate (R03067, EC 2.5.1.15). Catalysed by dihydropteroate synthase: folP.
11. Dihydropteroate <=> Dihydrofolate. ATP + Dihydropteroate + L-Glutamate <=> ADP + Orthophosphate + Dihydrofolate (R02237, EC 6.3.2.12, 6.3.2.17). Catalysed by dihydrofolate synthase / folylpolyglutamate synthase: G6548_01155.
12. Dihydrofolate <=> Tetrahydrofolate. Reaction R00936 or R00939.

Reaction sequence 54 (genes listed for only part of it):
1. 5-Phospho-alpha-D-ribose 1-diphosphate <=> 1-(5-Phospho-D-ribosyl)-ATP. 1-(5-Phospho-D-ribosyl)-ATP + Diphosphate <=> ATP + 5-Phospho-alpha-D-ribose 1-diphosphate (R01071, EC 2.4.2.17). Catalysed by ATP phosphoribosyltransferase: G6548_05870.
2. 1-(5-Phospho-D-ribosyl)-ATP <=> Phosphoribosyl-AMP. 1-(5-Phospho-D-ribosyl)-ATP + H2O <=> Phosphoribosyl-AMP + Diphosphate (R04035, EC 3.6.1.31). Catalysed by phosphoribosyl-ATP pyrophosphohydrolase: G6548_12025.
3. Phosphoribosyl-AMP <=> 5-(5-Phospho-D-ribosylaminoformimino)-1-(5-phosphoribosyl)-imidazole-4-carboxamide. Phosphoribosyl-AMP + H2O <=> 5-(5-Phospho-D-ribosylaminoformimino)-1-(5-phosphoribosyl)-imidazole-4-carboxamide (R04037, EC 3.5.4.19). Catalysed by phosphoribosyl-AMP cyclohydrolase: hisI (G6548_09410).
4. 5-(5-Phospho-D-ribosylaminoformimino)-1-(5-phosphoribosyl)-imidazole-4-carboxamide <=> N-(5'-Phospho-D-1'-ribulosylformimino)-5-amino-1-(5''-phospho-D-ribosyl)-4-imidazolecarboxamide (R04640, EC 5.3.1.16). Catalysed by phosphoribosylformimino-5-aminoimidazole carboxamide ribotide isomerase: hisA (G6548_12015).
5. N-(5'-Phospho-D-1'-ribulosylformimino)-5-amino-1-(5''-phospho-D-ribosyl)-4-imidazolecarboxamide <=> D-erythro-1-(Imidazol-4-yl)glycerol 3-phosphate. N-(5'-Phospho-D-1'-ribulosylformimino)-5-amino-1-(5''-phospho-D-ribosyl)-4-imidazolecarboxamide + L-Glutamine <=> D-erythro-1-(Imidazol-4-yl)glycerol 3-phosphate + 1-(5'-Phosphoribosyl)-5-amino-4-imidazolecarboxamide + L-Glutamate (R04558, EC 4.3.2.10). Catalysed by imidazole glycerol-phosphate synthase subunit HisF: hisF (G6548_12020); imidazole glycerol-phosphate synthase subunit HisH: hisH (G6548_12000).
6. D-erythro-1-(Imidazol-4-yl)glycerol 3-phosphate <=> 3-(Imidazol-4-yl)-2-oxopropyl phosphate. D-erythro-1-(Imidazol-4-yl)glycerol 3-phosphate <=> 3-(Imidazol-4-yl)-2-oxopropyl phosphate + H2O (R03457, EC 4.2.1.19). Catalysed by imidazoleglycerol-phosphate dehydratase: hisB (G6548_11995).
7. 3-(Imidazol-4-yl)-2-oxopropyl phosphate <=> L-Histidinol phosphate. L-Histidinol phosphate + 2-Oxoglutarate <=> 3-(Imidazol-4-yl)-2-oxopropyl phosphate + L-Glutamate (R03243, EC 2.6.1.9). Catalysed by histidinol-phosphate aminotransferase: G6548_12440, G6548_13330.
8. L-Histidinol phosphate <=> L-Histidinol. Reaction R03013.
9. L-Histidinol <=> L-Histidinal. L-Histidinol + NAD+ <=> L-Histidinal + NADH + H+ (R03012, EC 1.1.1.23). Catalysed by histidinol dehydrogenase: hisD (G6548_05320).
10. L-Histidinal <=> L-Histidine. L-Histidinal + H2O + NAD+ <=> L-Histidine + NADH + H+ (R01163, EC 1.1.1.23). Catalysed by histidinol dehydrogenase: hisD.

Reaction sequence 55 (genes listed for only part of it):
1. UDP-N-acetyl-alpha-D-glucosamine <=> UDP-3-O-(3-hydroxytetradecanoyl)-N-acetylglucosamine. (3R)-3-Hydroxytetradecanoyl-[acyl-carrier protein] + UDP-N-acetyl-alpha-D-glucosamine <=> Acyl-carrier protein + UDP-3-O-(3-hydroxytetradecanoyl)-N-acetylglucosamine (R04567, EC 2.3.1.129). Catalysed by UDP-N-acetylglucosamine acyltransferase: lpxA (G6548_09365).
2. UDP-3-O-(3-hydroxytetradecanoyl)-N-acetylglucosamine <=> UDP-3-O-(3-hydroxytetradecanoyl)-D-glucosamine. UDP-3-O-(3-hydroxytetradecanoyl)-N-acetylglucosamine + H2O <=> UDP-3-O-(3-hydroxytetradecanoyl)-D-glucosamine + Acetate (R04587, EC 3.5.1.108). Catalysed by UDP-3-O-[3-hydroxymyristoyl] N-acetylglucosamine deacetylase: G6548_11495.
3. UDP-3-O-(3-hydroxytetradecanoyl)-D-glucosamine <=> UDP-2,3-bis(3-hydroxytetradecanoyl)glucosamine. UDP-3-O-(3-hydroxytetradecanoyl)-D-glucosamine + (3R)-3-Hydroxytetradecanoyl-[acyl-carrier protein] <=> UDP-2,3-bis(3-hydroxytetradecanoyl)glucosamine + Acyl-carrier protein (R04550, EC 2.3.1.191). Catalysed by UDP-3-O-[3-hydroxymyristoyl] glucosamine N-acyltransferase: lpxD (G6548_10130).
4. UDP-2,3-bis(3-hydroxytetradecanoyl)glucosamine <=> Lipid X. UDP-2,3-bis(3-hydroxytetradecanoyl)glucosamine + H2O <=> UMP + Lipid X (R04549, EC 3.6.1.54). Catalysed by UDP-2,3-diacylglucosamine hydrolase: G6548_09370.
5. UDP-2,3-bis(3-hydroxytetradecanoyl)glucosamine + Lipid X <=> Lipid A disaccharide. UDP-2,3-bis(3-hydroxytetradecanoyl)glucosamine + Lipid X <=> UDP + Lipid A disaccharide (R04606, EC 2.4.1.182). Catalysed by lipid-A-disaccharide synthase: lpxB (G6548_09375).
6. Lipid A disaccharide <=> 2,3,2'3'-Tetrakis(3-hydroxytetradecanoyl)-D-glucosaminyl-1,6-beta-D-glucosamine 1,4'-bisphosphate. ATP + Lipid A disaccharide <=> ADP + 2,3,2'3'-Tetrakis(3-hydroxytetradecanoyl)-D-glucosaminyl-1,6-beta-D-glucosamine 1,4'-bisphosphate (R04657, EC 2.7.1.130). Catalysed by tetraacyldisaccharide 4'-kinase: G6548_00965.
7. 2,3,2'3'-Tetrakis(3-hydroxytetradecanoyl)-D-glucosaminyl-1,6-beta-D-glucosamine 1,4'-bisphosphate <=> 3-Deoxy-D-manno-octulosonyl-lipid IV(A). 2,3,2'3'-Tetrakis(3-hydroxytetradecanoyl)-D-glucosaminyl-1,6-beta-D-glucosamine 1,4'-bisphosphate + CMP-3-deoxy-D-manno-octulosonate <=> 3-Deoxy-D-manno-octulosonyl-lipid IV(A) + CMP (R04658, EC 2.4.99.12). Catalysed by 3-deoxy-D-manno-octulosonic-acid transferase: G6548_00960, G6548_11300.
8. 3-Deoxy-D-manno-octulosonyl-lipid IV(A) <=> KDO2-lipid IVA. 3-Deoxy-D-manno-octulosonyl-lipid IV(A) + CMP-3-deoxy-D-manno-octulosonate <=> KDO2-lipid IVA + CMP (R05074, EC 2.4.99.13). Catalysed by 3-deoxy-D-manno-octulosonic-acid transferase: G6548_00960, G6548_11300.
9. KDO2-lipid IVA <=> Lauroyl-KDO2-lipid IV(A). Dodecanoyl-[acyl-carrier protein] + KDO2-lipid IVA <=> Lauroyl-KDO2-lipid IV(A) + Acyl-carrier protein (R05146, EC 2.3.1.241). Catalysed by Kdo2-lipid IVA lauroyltransferase/acyltransferase: G6548_11930.
10. Lauroyl-KDO2-lipid IV(A) <=> KDO2-lipid A. Reaction R05075.

Reaction sequence 56 (genes listed for only part of it):
1. D-Ribulose 1,5-bisphosphate <=> 2-Phosphoglycolate + 3-Phospho-D-glycerate. Reaction R03140.
2. 2-Phosphoglycolate <=> Glycolate. 2-Phosphoglycolate + H2O <=> Glycolate + Orthophosphate (R01334, EC 3.1.3.18). Catalysed by phosphoglycolate phosphatase: G6548_07040, G6548_11270.
3. Glycolate + Oxygen <=> Glyoxylate + Hydrogen peroxide (R00475, EC 1.1.3.15). Catalysed by glycolate dehydrogenase FAD-linked subunit: G6548_02935; glycolate dehydrogenase FAD-binding subunit: G6548_02940; glycolate dehydrogenase iron-sulfur subunit: glcF (G6548_02950).
4. Hydrogen peroxide => Oxygen. 2 Hydrogen peroxide <=> Oxygen + 2 H2O (R00009, EC 1.11.1.6). Catalysed by catalase: G6548_07140.
5. From the product of step 3: Glyoxylate + L-Glutamate <=> 2-Oxoglutarate + Glycine. Glycine + 2-Oxoglutarate <=> Glyoxylate + L-Glutamate (R00372, EC 2.6.1.44). Catalysed by alanine-glyoxylate transaminase / serine-glyoxylate transaminase / serine-pyruvate transaminase: G6548_12450.
- Alternative to step 5: Glyoxylate <=> Glycine. L-Alanine + Glyoxylate <=> Pyruvate + Glycine (R00369, EC 2.6.1.44). Catalysed by alanine-glyoxylate transaminase / serine-glyoxylate transaminase / serine-pyruvate transaminase: G6548_12450.
6. Glycine <=> L-Serine. Reaction R00945 (G6548_13040), as in step 1 of reaction sequence 28.
7. L-Serine + Glyoxylate <=> Hydroxypyruvate + Glycine (R00588, EC 2.6.1.45). Catalysed by alanine-glyoxylate transaminase / serine-glyoxylate transaminase / serine-pyruvate transaminase: G6548_12450.
8. Hydroxypyruvate <=> D-Glycerate. D-Glycerate + NAD+ <=> Hydroxypyruvate + NADH + H+ (R01388, EC 1.1.1.26, 1.1.1.81). Catalysed by glyoxylate reductase: G6548_05760; glyoxylate/hydroxypyruvate reductase: G6548_03695. Alternatively: D-Glycerate + NADP+ <=> Hydroxypyruvate + NADPH + H+ (R01392, EC 1.1.1.79, 1.1.1.81). Catalysed by glyoxylate/hydroxypyruvate reductase: G6548_03695.
9. D-Glycerate <=> 3-Phospho-D-glycerate. Reaction R01514.
10. From the product of step 7: Glycine <=> Ammonia. Reaction R01221 (gcvP, lpdA, gcvT, gcvH), as in step 4 of reaction sequence 30.

Reaction sequence 57 (genes listed for only part of it):
1. GTP <=> 2,5-Diamino-6-(5-phospho-D-ribosylamino)pyrimidin-4(3H)-one. GTP + 4 H2O <=> Formate + 2,5-Diamino-6-(5-phospho-D-ribosylamino)pyrimidin-4(3H)-one + 2 Orthophosphate (R00425, EC 3.5.4.25). Catalysed by GTP cyclohydrolase II: ribA (G6548_00880); 3,4-dihydroxy 2-butanone 4-phosphate synthase / GTP cyclohydrolase II: ribB (G6548_12195).
2. 2,5-Diamino-6-(5-phospho-D-ribosylamino)pyrimidin-4(3H)-one <=> 5-Amino-6-(5'-phosphoribosylamino)uracil. 2,5-Diamino-6-(5-phospho-D-ribosylamino)pyrimidin-4(3H)-one + H2O <=> 5-Amino-6-(5'-phosphoribosylamino)uracil + Ammonia (R03459, EC 3.5.4.26). Catalysed by diaminohydroxyphosphoribosylaminopyrimidine deaminase / 5-amino-6-(5-phosphoribosylamino)uracil reductase: ribD (G6548_12225).
3. 5-Amino-6-(5'-phosphoribosylamino)uracil <=> 5-Amino-6-(5'-phospho-D-ribitylamino)uracil. 5-Amino-6-(5'-phospho-D-ribitylamino)uracil + NADP+ <=> 5-Amino-6-(5'-phosphoribosylamino)uracil + NADPH + H+ (R03458, EC 1.1.1.193). Catalysed by diaminohydroxyphosphoribosylaminopyrimidine deaminase / 5-amino-6-(5-phosphoribosylamino)uracil reductase: ribD.
4. 5-Amino-6-(5'-phospho-D-ribitylamino)uracil <=> 5-Amino-6-(1-D-ribitylamino)uracil. Reaction R07280.
5. New starting compound: D-Ribulose 5-phosphate <=> L-3,4-Dihydroxybutan-2-one 4-phosphate. D-Ribulose 5-phosphate <=> L-3,4-Dihydroxybutan-2-one 4-phosphate + Formate (R07281, EC 4.1.99.12). Catalysed by 3,4-dihydroxy 2-butanone 4-phosphate synthase / GTP cyclohydrolase II: ribB.
6. 5-Amino-6-(1-D-ribitylamino)uracil + L-3,4-Dihydroxybutan-2-one 4-phosphate <=> 6,7-Dimethyl-8-(D-ribityl)lumazine. 5-Amino-6-(1-D-ribitylamino)uracil + L-3,4-Dihydroxybutan-2-one 4-phosphate <=> 6,7-Dimethyl-8-(D-ribityl)lumazine + 2 H2O + Orthophosphate (R04457, EC 2.5.1.78). Catalysed by 6,7-dimethyl-8-ribityllumazine synthase: G6548_02665, G6548_12190.
7. 6,7-Dimethyl-8-(D-ribityl)lumazine <=> Riboflavin. 2 6,7-Dimethyl-8-(D-ribityl)lumazine <=> Riboflavin + 5-Amino-6-(1-D-ribitylamino)uracil (R00066, EC 2.5.1.9). Catalysed by riboflavin synthase: G6548_12205.
8. Riboflavin <=> FMN. ATP + Riboflavin <=> ADP + FMN (R00549, EC 2.7.1.26). Catalysed by riboflavin kinase / FMN adenylyltransferase: G6548_13220.
9. FMN <=> FAD. ATP + FMN <=> Diphosphate + FAD (R00161, EC 2.7.7.2). Catalysed by riboflavin kinase / FMN adenylyltransferase: G6548_13220.

Reaction sequence 58:
1. ADP <=> dADP. dADP + Thioredoxin disulfide + H2O <=> Thioredoxin + ADP (R02017, EC 1.17.4.1). Catalysed by ribonucleoside-diphosphate reductase alpha chain: G6548_05880, G6548_10750.
2. dADP <=> dATP. ATP + dADP <=> ADP + dATP (R01137, EC 2.7.4.6). Catalysed by nucleoside-diphosphate kinase: ndk.
3. New starting compound: GDP <=> dGDP. dGDP + Thioredoxin disulfide + H2O <=> GDP + Thioredoxin (R02019, EC 1.17.4.1). Catalysed by ribonucleoside-diphosphate reductase alpha chain: G6548_05880, G6548_10750.
4. dGDP <=> dGTP. ATP + dGDP <=> ADP + dGTP (R01857, EC 2.7.4.6). Catalysed by nucleoside-diphosphate kinase: ndk.
5. New starting compound: CDP <=> dCDP. dCDP + Thioredoxin disulfide + H2O <=> Thioredoxin + CDP (R02024, EC 1.17.4.1). Catalysed by ribonucleoside-diphosphate reductase alpha chain: G6548_05880, G6548_10750.
6. dCDP <=> dCTP. ATP + dCDP <=> ADP + dCTP (R02326, EC 2.7.4.6). Catalysed by nucleoside-diphosphate kinase: ndk.
7. New starting compound: UDP <=> dUDP. dUDP + Thioredoxin disulfide + H2O <=> Thioredoxin + UDP (R02018, EC 1.17.4.1). Catalysed by ribonucleoside-diphosphate reductase alpha chain: G6548_05880, G6548_10750.
8. dUDP <=> dUTP. ATP + dUDP <=> ADP + dUTP (R02331, EC 2.7.4.6). Catalysed by nucleoside-diphosphate kinase: ndk.

Reaction sequence 59 (genes listed for only part of it):
1. Malonyl-[acyl-carrier protein] <=> Malonyl-[acp] methyl ester. Reaction R09543.
2. Malonyl-[acp] methyl ester <=> 3-Ketoglutaryl-[acp] methyl ester. Malonyl-[acp] methyl ester + Malonyl-[acyl-carrier protein] <=> 3-Ketoglutaryl-[acp] methyl ester + CO2 + Acyl-carrier protein (R10115, EC 2.3.1.179, 2.3.1.41). Catalysed by 3-oxoacyl-[acyl-carrier-protein] synthase I: fabB; 3-oxoacyl-[acyl-carrier-protein] synthase II: fabF.
3. 3-Ketoglutaryl-[acp] methyl ester <=> 3-Hydroxyglutaryl-[acp] methyl ester. 3-Ketoglutaryl-[acp] methyl ester + NADPH + H+ <=> 3-Hydroxyglutaryl-[acp] methyl ester + NADP+ (R10116, EC 1.1.1.100). Catalysed by 3-oxoacyl-[acyl-carrier protein] reductase: fabG, G6548_11055, G6548_15375, G6548_16230.
4. 3-Hydroxyglutaryl-[acp] methyl ester <=> Enoylglutaryl-[acp] methyl ester. 3-Hydroxyglutaryl-[acp] methyl ester <=> Enoylglutaryl-[acp] methyl ester + H2O (R10117, EC 4.2.1.59). Catalysed by 3-hydroxyacyl-[acyl-carrier-protein] dehydratase: fabZ.
5. Enoylglutaryl-[acp] methyl ester <=> Glutaryl-[acp] methyl ester. Enoylglutaryl-[acp] methyl ester + NADPH + H+ <=> Glutaryl-[acp] methyl ester + NADP+ (R10118, EC 1.3.1.10). Catalysed by enoyl-[acyl-carrier protein] reductase I: fabI, G6548_12810.
6. Glutaryl-[acp] methyl ester <=> 3-Ketopimeloyl-[acp] methyl ester. Glutaryl-[acp] methyl ester + Malonyl-[acyl-carrier protein] <=> 3-Ketopimeloyl-[acp] methyl ester + CO2 + Acyl-carrier protein (R10119, EC 2.3.1.179, 2.3.1.41). Catalysed by 3-oxoacyl-[acyl-carrier-protein] synthase I: fabB; 3-oxoacyl-[acyl-carrier-protein] synthase II: fabF.
7. 3-Ketopimeloyl-[acp] methyl ester <=> 3-Hydroxypimeloyl-[acp] methyl ester. 3-Ketopimeloyl-[acp] methyl ester + NADPH + H+ <=> 3-Hydroxypimeloyl-[acp] methyl ester + NADP+ (R10120, EC 1.1.1.100). Catalysed by 3-oxoacyl-[acyl-carrier protein] reductase: fabG, G6548_11055, G6548_15375, G6548_16230.
8. 3-Hydroxypimeloyl-[acp] methyl ester <=> Enoylpimeloyl-[acp] methyl ester. 3-Hydroxypimeloyl-[acp] methyl ester <=> Enoylpimeloyl-[acp] methyl ester + H2O (R10121, EC 4.2.1.59). Catalysed by 3-hydroxyacyl-[acyl-carrier-protein] dehydratase: fabZ.
9. Enoylpimeloyl-[acp] methyl ester <=> Pimeloyl-[acyl-carrier protein] methyl ester. Enoylpimeloyl-[acp] methyl ester + NADPH + H+ <=> Pimeloyl-[acyl-carrier protein] methyl ester + NADP+ (R10122, EC 1.3.1.10). Catalysed by enoyl-[acyl-carrier protein] reductase I: fabI, G6548_12810.
10. Pimeloyl-[acyl-carrier protein] methyl ester <=> Pimeloyl-[acyl-carrier protein]. Reaction R09725.

Reaction sequence 60 (genes listed for only part of it):
1. Phenylacetic acid <=> Phenylacetyl-CoA. ATP + Phenylacetic acid + CoA <=> AMP + Diphosphate + Phenylacetyl-CoA (R02539, EC 6.2.1.30). Catalysed by phenylacetate-CoA ligase: paaF (G6548_01100).
2. Phenylacetyl-CoA <=> 2-(1,2-Epoxy-1,2-dihydrophenyl)acetyl-CoA. Phenylacetyl-CoA + Oxygen + NADPH + H+ <=> 2-(1,2-Epoxy-1,2-dihydrophenyl)acetyl-CoA + H2O + NADP+ (R09838, EC 1.14.13.149). Catalysed by ring-1,2-phenylacetyl-CoA epoxidase subunit PaaA: paaA (G6548_01475); ring-1,2-phenylacetyl-CoA epoxidase subunit PaaB: paaB (G6548_01480); ring-1,2-phenylacetyl-CoA epoxidase subunit PaaC: paaC (G6548_01485); ring-1,2-phenylacetyl-CoA epoxidase subunit PaaD: paaJ (G6548_01490).
3. 2-(1,2-Epoxy-1,2-dihydrophenyl)acetyl-CoA <=> 2-Oxepin-2(3H)-ylideneacetyl-CoA (R09837, EC 5.3.3.18). Catalysed by 2-(1,2-epoxy-1,2-dihydrophenyl)acetyl-CoA isomerase: G6548_05455, G6548_10865, G6548_15735, G6548_16155.
4. 2-Oxepin-2(3H)-ylideneacetyl-CoA <=> 3-Oxo-5,6-dehydrosuberyl-CoA semialdehyde. 2-Oxepin-2(3H)-ylideneacetyl-CoA + H2O <=> 3-Oxo-5,6-dehydrosuberyl-CoA semialdehyde (R09836, EC 3.3.2.12). Catalysed by oxepin-CoA hydrolase / 3-oxo-5,6-dehydrosuberyl-CoA semialdehyde dehydrogenase: paaZ (G6548_01500).
5. 3-Oxo-5,6-dehydrosuberyl-CoA semialdehyde <=> 3-Oxo-5,6-dehydrosuberyl-CoA. 3-Oxo-5,6-dehydrosuberyl-CoA semialdehyde + NADP+ + H2O <=> 3-Oxo-5,6-dehydrosuberyl-CoA + NADPH + H+ (R09820, EC 1.2.1.91). Catalysed by oxepin-CoA hydrolase / 3-oxo-5,6-dehydrosuberyl-CoA semialdehyde dehydrogenase: paaZ.
6. 3-Oxo-5,6-dehydrosuberyl-CoA <=> 5-Carboxy-2-pentenoyl-CoA. 3-Oxo-5,6-dehydrosuberyl-CoA + CoA <=> 5-Carboxy-2-pentenoyl-CoA + Acetyl-CoA (R09839, EC 2.3.1.223). Catalysed by 2-(1,2-epoxy-1,2-dihydrophenyl)acetyl-CoA isomerase: G6548_05455, G6548_10865, G6548_15735, G6548_16155.
7. 5-Carboxy-2-pentenoyl-CoA <=> (3S)-3-Hydroxyadipyl-CoA. 5-Carboxy-2-pentenoyl-CoA + H2O <=> (3S)-3-Hydroxyadipyl-CoA (R06942, EC 4.2.1.17). Catalysed by 3-hydroxyacyl-CoA dehydrogenase / enoyl-CoA hydratase / 3-hydroxybutyryl-CoA epimerase: G6548_12965.
8. (3S)-3-Hydroxyadipyl-CoA <=> 3-Oxoadipyl-CoA. (3S)-3-Hydroxyadipyl-CoA + NAD+ <=> 3-Oxoadipyl-CoA + NADH + H+ (R06941, EC 1.1.1.157, 1.1.1.35). Catalysed by 3-hydroxybutyryl-CoA dehydrogenase: G6548_14125; 3-hydroxyacyl-CoA dehydrogenase / enoyl-CoA hydratase / 3-hydroxybutyryl-CoA epimerase: G6548_12965.
9. 3-Oxoadipyl-CoA <=> Succinyl-CoA. Reaction R00829.

Reaction sequence 61 (genes listed for only part of it):
1. L-Glutamate <=> L-Glutamyl-tRNA(Glu). tRNA(Glu) + L-Glutamate + ATP <=> L-Glutamyl-tRNA(Glu) + Diphosphate + AMP (R05578, EC 6.1.1.17). Catalysed by glutamyl-tRNA synthetase: G6548_03760, G6548_10850.
2. L-Glutamyl-tRNA(Glu) <=> (S)-4-Amino-5-oxopentanoate. Reaction R04109.
3. (S)-4-Amino-5-oxopentanoate <=> 5-Aminolevulinate. Reaction R02272.
4. 5-Aminolevulinate <=> Porphobilinogen. 2 5-Aminolevulinate <=> Porphobilinogen + 2 H2O (R00036, EC 4.2.1.24). Catalysed by porphobilinogen synthase: hemB (G6548_09630).
5. Porphobilinogen <=> Hydroxymethylbilane. 4 Porphobilinogen + H2O <=> Hydroxymethylbilane + 4 Ammonia (R00084, EC 2.5.1.61). Catalysed by hydroxymethylbilane synthase: hemC (G6548_14475).
6. Hydroxymethylbilane <=> Uroporphyrinogen III. Hydroxymethylbilane <=> Uroporphyrinogen III + H2O (R03165, EC 4.2.1.75). Catalysed by uroporphyrinogen-III synthase: G6548_01865.
7. Uroporphyrinogen III <=> Coproporphyrinogen III. Uroporphyrinogen III <=> Coproporphyrinogen III + 4 CO2 (R03197, EC 4.1.1.37). Catalysed by uroporphyrinogen decarboxylase: G6548_14470.
8. Coproporphyrinogen III <=> Protoporphyrinogen IX. Coproporphyrinogen III + Oxygen <=> Protoporphyrinogen IX + 2 CO2 + 2 H2O (R03220, EC 1.3.3.3). Catalysed by coproporphyrinogen III oxidase: hemF (G6548_14485).
9. Protoporphyrinogen IX <=> Protoporphyrin. Reaction R03222 or R09489 or R12605.
10. Protoporphyrin <=> Heme. Protoporphyrin + Fe2+ <=> Heme + 2 H+ (R00310, EC 4.98.1.1). Catalysed by protoporphyrin/coproporphyrin ferrochelatase: G6548_02250.

Reaction sequence 62 (genes listed for only part of it):
1. L-Lysine <=> 5-Aminopentanamide. Reaction R00449.
2. 5-Aminopentanamide <=> 5-Aminopentanoate. Reaction R02273.
3. 5-Aminopentanoate <=> 5-Oxopentanoate. 5-Aminopentanoate + 2-Oxoglutarate <=> 5-Oxopentanoate + L-Glutamate (R02274, EC 2.6.1.48). Catalysed by 4-aminobutyrate aminotransferase / (S)-3-amino-2-methylpropionate transaminase / 5-aminovalerate transaminase: gabT (G6548_01690).
4. 5-Oxopentanoate <=> Glutarate. 5-Oxopentanoate + NAD+ + H2O <=> Glutarate + NADH + H+ (R02401, EC 1.2.1.20). Catalysed by succinate-semialdehyde dehydrogenase / glutarate-semialdehyde dehydrogenase: G6548_02970, G6548_10355.
5. Glutarate + 2-Oxoglutarate <=> (S)-2-Hydroxyglutarate + Succinate. Reaction R12216.
6. (S)-2-Hydroxyglutarate <=> 2-Oxoglutarate. Reaction R12217.
7. From the product of step 4: Glutarate <=> Glutaryl-CoA. Glutarate + Succinyl-CoA <=> Glutaryl-CoA + Succinate (R13035, EC 2.8.3.-). Catalysed by glutaryl-CoA transferase: G6548_00970.
8. Glutaryl-CoA <=> Crotonoyl-CoA. Glutaryl-CoA + Electron-transferring flavoprotein <=> Crotonoyl-CoA + Reduced electron-transferring flavoprotein + CO2 (R02488, EC 1.3.8.6). Catalysed by glutaryl-CoA dehydrogenase: G6548_12870.
9. Crotonoyl-CoA <=> (S)-3-Hydroxybutanoyl-CoA. Reaction R03026 (G6548_14780, G6548_12965), as in step 26 of reaction sequence 2.
10. (S)-3-Hydroxybutanoyl-CoA <=> Acetoacetyl-CoA. Reaction R01975 (G6548_12965, G6548_05435, G6548_15175), as in step 27 of reaction sequence 2.
11. Acetoacetyl-CoA <=> Acetyl-CoA. Reaction R00238 (G6548_00795, G6548_12955, G6548_13355, G6548_15085, G6548_15460, G6548_16160, G6548_16180, G6548_17290), as in step 28 of reaction sequence 2.

Reaction sequence 63:
1. L-Glutamine <=> Carbamoyl phosphate. 2 ATP + L-Glutamine + HCO3- + H2O <=> 2 ADP + Orthophosphate + L-Glutamate + Carbamoyl phosphate (R00575, EC 6.3.5.5). Catalysed by carbamoyl-phosphate synthase large subunit: carB (G6548_13055); carbamoyl-phosphate synthase small subunit: carA (G6548_11685).
2. Carbamoyl phosphate <=> N-Carbamoyl-L-aspartate. Carbamoyl phosphate + L-Aspartate <=> Orthophosphate + N-Carbamoyl-L-aspartate (R01397, EC 2.1.3.2). Catalysed by aspartate carbamoyltransferase catalytic subunit: G6548_13515.
3. N-Carbamoyl-L-aspartate <=> (S)-Dihydroorotate. (S)-Dihydroorotate + H2O <=> N-Carbamoyl-L-aspartate (R01993, EC 3.5.2.3). Catalysed by dihydroorotase: pyrC (G6548_10940), pyrC (G6548_13535).
4. (S)-Dihydroorotate <=> Orotate. (S)-Dihydroorotate + Quinone <=> Orotate + Hydroquinone (R01868, EC 1.3.5.2). Catalysed by dihydroorotate dehydrogenase: G6548_12900.
5. Orotate + 5-Phospho-alpha-D-ribose 1-diphosphate <=> Orotidine 5'-phosphate. Orotidine 5'-phosphate + Diphosphate <=> Orotate + 5-Phospho-alpha-D-ribose 1-diphosphate (R01870, EC 2.4.2.10). Catalysed by orotate phosphoribosyltransferase: G6548_10945.
6. Orotidine 5'-phosphate <=> UMP. Orotidine 5'-phosphate <=> UMP + CO2 (R00965, EC 4.1.1.23). Catalysed by orotidine-5'-phosphate decarboxylase: pyrF (G6548_00380).

Reaction sequence 64 (genes listed for only part of it):
1. L-Leucine <=> 4-Methyl-2-oxopentanoate. L-Leucine + 2-Oxoglutarate <=> 4-Methyl-2-oxopentanoate + L-Glutamate (R01090, EC 2.6.1.42). Catalysed by branched-chain amino acid aminotransferase: G6548_02155, G6548_02635, G6548_04285.
2. 4-Methyl-2-oxopentanoate + Enzyme N6-(lipoyl)lysine => [Dihydrolipoyllysine-residue (2-methylpropanoyl)transferase] S-(3-methylbutanoyl)dihydrolipoyllysine. Reaction R07601 then R07602.
3. [Dihydrolipoyllysine-residue (2-methylpropanoyl)transferase] S-(3-methylbutanoyl)dihydrolipoyllysine <=> 3-Methylbutanoyl-CoA + Enzyme N6-(dihydrolipoyl)lysine. Reaction R04097.
4. Enzyme N6-(dihydrolipoyl)lysine <=> Enzyme N6-(lipoyl)lysine. Reaction R07618 (lpdA), as in step 6 of reaction sequence 5.
5. From the product of step 3: 3-Methylbutanoyl-CoA <=> 3-Methylcrotonyl-CoA. 3-Methylbutanoyl-CoA + FAD <=> 3-Methylcrotonyl-CoA + FADH2 (R04095, EC 1.3.8.4, 1.3.8.7). Catalysed by acyl-CoA dehydrogenase: G6548_15165, G6548_16100; isovaleryl-CoA dehydrogenase: G6548_11250.
6. 3-Methylcrotonyl-CoA <=> 3-Methylglutaconyl-CoA. ATP + 3-Methylcrotonyl-CoA + HCO3- <=> ADP + Orthophosphate + 3-Methylglutaconyl-CoA (R04138, EC 6.4.1.4). Catalysed by 3-methylcrotonyl-CoA carboxylase alpha subunit: G6548_11230; 3-methylcrotonyl-CoA carboxylase beta subunit: G6548_11235.
7. 3-Methylglutaconyl-CoA <=> (S)-3-Hydroxy-3-methylglutaryl-CoA. (S)-3-Hydroxy-3-methylglutaryl-CoA <=> 3-Methylglutaconyl-CoA + H2O (R02085, EC 4.2.1.18). Catalysed by methylglutaconyl-CoA hydratase: G6548_11215.
8. (S)-3-Hydroxy-3-methylglutaryl-CoA <=> Acetoacetate. (S)-3-Hydroxy-3-methylglutaryl-CoA <=> Acetyl-CoA + Acetoacetate (R01360, EC 4.1.3.4). Catalysed by hydroxymethylglutaryl-CoA lyase: G6548_11220.

Reaction sequence 65:
1. UDP <=> dUDP. Reaction R02018 (G6548_05880, G6548_10750), as in step 7 of reaction sequence 58.
2. dUDP <=> dUTP. Reaction R02331 (ndk), as in step 8 of reaction sequence 58.
3. dUTP <=> dUMP. dUTP + H2O <=> dUMP + Diphosphate (R02100, EC 3.6.1.23). Catalysed by dUTP diphosphatase: dut (G6548_03610).
4. dUMP <=> dTMP. 5,10-Methylenetetrahydrofolate + dUMP + NADPH + H+ <=> Tetrahydrofolate + dTMP + NADP+ (R06613, EC 2.1.1.148). Catalysed by thymidylate synthase (FAD): G6548_06825.
5. dTMP <=> dTDP. ATP + dTMP <=> ADP + dTDP (R02094, EC 2.7.4.9). Catalysed by dTMP kinase: tmk (G6548_07590).
6. dTDP <=> dTTP. ATP + dTDP <=> ADP + dTTP (R02093, EC 2.7.4.6). Catalysed by nucleoside-diphosphate kinase: ndk.

Reaction sequence 66 (genes listed for only part of it):
1. D-Erythrose 4-phosphate <=> 4-Phospho-D-erythronate. Reaction R01825.
2. 4-Phospho-D-erythronate <=> 2-Oxo-3-hydroxy-4-phosphobutanoate. Reaction R04210.
3. 2-Oxo-3-hydroxy-4-phosphobutanoate <=> O-Phospho-4-hydroxy-L-threonine. O-Phospho-4-hydroxy-L-threonine + 2-Oxoglutarate <=> 2-Oxo-3-hydroxy-4-phosphobutanoate + L-Glutamate (R05085, EC 2.6.1.52). Catalysed by phosphoserine aminotransferase: G6548_14740.
4. O-Phospho-4-hydroxy-L-threonine <=> 2-Amino-3-oxo-4-phosphonooxybutyrate. O-Phospho-4-hydroxy-L-threonine + NAD+ <=> 2-Amino-3-oxo-4-phosphonooxybutyrate + NADH + H+ (R05681, EC 1.1.1.262). Catalysed by 4-hydroxythreonine-4-phosphate dehydrogenase: pdxA (G6548_09710).
5. 2-Amino-3-oxo-4-phosphonooxybutyrate <=> 3-Amino-2-oxopropyl phosphate. 2-Amino-3-oxo-4-phosphonooxybutyrate <=> 3-Amino-2-oxopropyl phosphate + CO2 (R07406, EC 1.1.1.262). Catalysed by 4-hydroxythreonine-4-phosphate dehydrogenase: pdxA.
6. 3-Amino-2-oxopropyl phosphate <=> Pyridoxine phosphate. 3-Amino-2-oxopropyl phosphate + 1-Deoxy-D-xylulose 5-phosphate <=> Pyridoxine phosphate + Orthophosphate + 2 H2O (R05838, EC 2.6.99.2). Catalysed by pyridoxine 5-phosphate synthase: G6548_14230.
7. Pyridoxine phosphate <=> Pyridoxal phosphate. Pyridoxine phosphate + Oxygen <=> Hydrogen peroxide + Pyridoxal phosphate (R00278, EC 1.4.3.5). Catalysed by pyridoxamine 5'-phosphate oxidase: pdxH (G6548_10770).

Reaction sequence 67 (genes listed for only part of it):
1. Betaine <=> N,N-Dimethylglycine. Reaction R13016.
2. N,N-Dimethylglycine <=> Sarcosine. N,N-Dimethylglycine + Tetrahydrofolate + Electron-transferring flavoprotein <=> Sarcosine + 5,10-Methylenetetrahydrofolate + Reduced electron-transferring flavoprotein (R01565, EC 1.5.8.4). Catalysed by dimethylglycine dehydrogenase: G6548_05775.
3. Sarcosine <=> Glycine. Sarcosine + H2O + Oxygen <=> Glycine + Formaldehyde + Hydrogen peroxide (R00610, EC 1.5.3.1). Catalysed by sarcosine oxidase, subunit alpha: G6548_07385; sarcosine oxidase, subunit beta: G6548_07370; sarcosine oxidase, subunit delta: G6548_07380; sarcosine oxidase, subunit gamma: G6548_07390. Alternatively: Sarcosine + Tetrahydrofolate + Oxygen <=> Glycine + 5,10-Methylenetetrahydrofolate + Hydrogen peroxide (R12967, EC 1.5.3.24). Catalysed by sarcosine oxidase, subunit alpha: G6548_07385; sarcosine oxidase, subunit beta: G6548_07370; sarcosine oxidase, subunit delta: G6548_07380; sarcosine oxidase, subunit gamma: G6548_07390.
4. Glycine <=> L-Serine. Reaction R00945 (G6548_13040), as in step 1 of reaction sequence 28.
5. L-Serine <=> Pyruvate. L-Serine <=> Pyruvate + Ammonia (R00220, EC 4.3.1.17, 4.3.1.19). Catalysed by L-serine dehydratase: G6548_07210; threonine dehydratase: ilvA (G6548_02175), G6548_12835.

Reaction sequence 68 (genes listed for only part of it):
1. L-Tryptophan <=> L-Formylkynurenine. L-Tryptophan + Oxygen <=> L-Formylkynurenine (R00678, EC 1.13.11.11). Catalysed by tryptophan 2,3-dioxygenase: G6548_06130.
2. L-Formylkynurenine <=> L-Kynurenine. L-Formylkynurenine + H2O <=> Formate + L-Kynurenine (R01959, EC 3.5.1.9). Catalysed by arylformamidase: G6548_02975.
3. L-Kynurenine <=> 3-Hydroxy-L-kynurenine. Reaction R01960.
4. 3-Hydroxy-L-kynurenine <=> 3-Hydroxyanthranilate. 3-Hydroxy-L-kynurenine + H2O <=> 3-Hydroxyanthranilate + L-Alanine (R02668, EC 3.7.1.3). Catalysed by kynureninase: kynU (G6548_06135).
5. 3-Hydroxyanthranilate <=> 2-Amino-3-carboxymuconate semialdehyde. Reaction R02665.
6. 2-Amino-3-carboxymuconate semialdehyde <=> Quinolinate. Quinolinate + H2O <=> 2-Amino-3-carboxymuconate semialdehyde (R04293). Non-enzymatic.
7. Quinolinate <=> Nicotinate D-ribonucleotide. Reaction R03348.
8. Nicotinate D-ribonucleotide <=> Deamino-NAD+. ATP + Nicotinate D-ribonucleotide <=> Diphosphate + Deamino-NAD+ (R03005, EC 2.7.7.18). Catalysed by nicotinate-nucleotide adenylyltransferase: G6548_03890.
9. Deamino-NAD+ <=> NAD+. ATP + Deamino-NAD+ + Ammonia <=> AMP + Diphosphate + NAD+ (R00189, EC 6.3.1.5). Catalysed by NAD+ synthase: G6548_03755.

The pathway described above: Metabolic pathways - Sulfitobacter pontiacus
KEGG pathway spot01100
